One subsystem of IAI1 (AuReMe/MeneVal), a genome-scale metabolic model of an organism or community that the file does not name: 8 reactions and 9 genes.

1. D-alanine:D-alanine ligase
   2 D-alanine + ATP -> H+ + D-alanyl-D-alanine + phosphate + ADP  (cytosol)
   Genes: (ECIAI1_0091) or (ECIAI1_0377)

2. UDP-N-acetylmuramoyl-L-alanyl-D-glutamyl-meso-2,6-diaminopimelate ligase
   ATP + UDP-N-acetyl-α-D-muramoyl-L-alanyl-γ-D-glutamyl-meso-2,6-diaminopimelate + D-alanyl-D-alanine -> ADP + H+ + UDP-N-acetyl-α-D-muramoyl-L-alanyl-γ-D-glutamyl-meso-2,6-diaminopimeloyl-D-alanyl-D-alanine + phosphate  (cytosol)
   Genes: ECIAI1_0085

3. glutamate racemase
   L-glutamate <-> D-glutamate  (cytosol)
   Genes: ECIAI1_4177

4. UDP-N-acetylmuramoyl-L-alanine:D-glutamate ligase
   D-glutamate + UDP-N-acetyl-α-D-muramoyl-L-alanine + ATP -> ADP + H+ + UDP-N-acetyl-α-D-muramoyl-L-alanyl-D-glutamate + phosphate  (cytosol)
   Genes: ECIAI1_0087

5. UDP-N-acetylmuramoyl-L-alanyl-D-glutamate:meso- diaminopimelate ligase
   UDP-N-acetyl-α-D-muramoyl-L-alanyl-D-glutamate + ATP + meso-diaminopimelate -> UDP-N-acetyl-α-D-muramoyl-L-alanyl-γ-D-glutamyl-meso-2,6-diaminopimelate + phosphate + ADP + H+  (cytosol)
   Genes: ECIAI1_0084

6. UDP-N-acetylglucosamine 1-carboxyvinyltransferase
   UDP-N-acetyl-α-D-glucosamine + phosphoenolpyruvate -> UDP-N-acetyl-α-D-glucosamine-enolpyruvate + phosphate  (cytosol)
   Genes: ECIAI1_3337

7. UDP-N-acetylenolpyruvoylglucosamine reductase, FAD-binding
   H+ + NADPH + UDP-N-acetyl-α-D-glucosamine-enolpyruvate -> NADP+ + UDP-N-acetyl-α-D-muramate  (cytosol)
   Genes: ECIAI1_4189

8. UDP-N-acetylmuramate:L-alanine ligase
   L-alanine + ATP + UDP-N-acetyl-α-D-muramate -> UDP-N-acetyl-α-D-muramoyl-L-alanine + H+ + phosphate + ADP  (cytosol)
   Genes: ECIAI1_0090

Subsystem: UDP-N-acetylmuramoyl-pentapeptide biosynthesis I (meso-diaminopimelate containing)